Methylglyoxal Metabolism in Escherichia coli str. K-12 substr. MG1655
Subsystem of Eco_iAF1260 (opencobra/cobratoolbox), a genome-scale metabolic model of Escherichia coli str. K-12 substr. MG1655. It holds 8 reactions and 8 genes.

- Aminoacetone + H2O + O2 => Hydrogen_peroxide + Methylglyoxal + Ammonium in the cytosol. Aminoacetoneoxygen oxidoreductase deaminating flavin containing (EC 1.4.3.21, 1.4.3.4, 1.4.3.6), no gene assigned.
- H + Methylglyoxal + Nicotinamide adenine dinucleotide phosphate reduced => Acetol + NADP+ in the cytosol. aldose reductase methylglyoxal (EC 1.1.1, 1.1.1.-), encoded by dkgA [b3012] or dkgB [b0207] or yeaE [b1781] or gpr [b3001].
- H2O + Methylglyoxal => H + D_Lactate in the cytosol. glyoxalase III (EC 4.2.1.130), no gene assigned.
- H + Methylglyoxal + Nicotinamide adenine dinucleotide reduced => D_Lactaldehyde + NAD+ in the cytosol. D LactaldehydeNAD 1 oxidoreductase (EC 1.1.1.78, 1.1.1.79), encoded by gldA [b3945].
- H + D_Lactaldehyde + Nicotinamide adenine dinucleotide reduced <=> R Propane 1 2 diol + NAD+ in the cytosol. lacaldehyde reductase R propane 1 2 diol forming (EC 1.1.1.77), no gene assigned.
- Reduced_glutathione + Methylglyoxal => R S Lactoylglutathione in the cytosol. lactoylglutathione lyase (EC 4.4.1.5), encoded by gloA [b1651].
- H2O + R S Lactoylglutathione => Reduced_glutathione + H + D_Lactate in the cytosol. hydroxyacylglutathione hydrolase (EC 3.1.2.6), encoded by gloB [b0212].
- Dihydroxyacetone_phosphate => Methylglyoxal + Phosphate in the cytosol. methylglyoxal synthase (EC 4.2.3.3), encoded by mgsA [b0963].